Exchange and demand reactions in an organism or community that the file does not name
Subsystem of mbry_add_from_modelseed_4.xml_gapfill_model (xinlia/BuildGEM), a genome-scale metabolic model of an organism or community that the file does not name. It holds 100 reactions.

Boundary reactions, extracellular space, both ways: Mn2+; GABA; H2S2O3; Ala-Ala; Zn2+; fe3; Uracil; Succinate; Cbl; L-Aspartate; Pyridoxal; L-Glutamine; L-Tryptophan; Folate; Ni2+; Ala-Leu; CO2; BET; Phosphate; L-Methionine; PAN; Phosphonate; Glycine; Nitrite; Cl-; Co2+; gly-glu-L; Methane; gly-pro-L; H+; O2; Cys-Gly; PPi; K+; Cytosine; Heme; Gly-Gln; Mg; H2O; Vitamin B12r; methanesulfonate; Gly-Phe; L-Arginine; Putrescine; S-Adenosyl-L-methionine; L-Valine; L-Serine; D-Malate; Gly-Met; Methanol; hexanesulfonate; Na+; Isethionate; Gly-Tyr; Spermidine; Gly-Cys; Riboflavin; Thiamin; Nitrate; MOPS; L-Lysine; Taurine; Cu2+; gly-asp-L; Sulfoacetate; L-Glutamate; Gly-Leu; L-Tyrosine; gly-asn-L; L-Proline; met-L-ala-L; L-Cysteate; Vitamin B12; L-Lactate; L-Isoleucine; Sulfate; ethanesulfonate; L-alanylglycine; BIOT; Fumarate; L-Cysteine; ala-L-glu-L; L-Phenylalanine; Allantoin; Ala-His; L-Asparagine; Niacin; L-Histidine; Molybdate; ala-L-asp-L; L-Threonine; L-Leucine; Calomide; ala-L-Thr-L; Ala-Gln; NH3; butanesulfonate; L-Alanine.
Boundary reactions, cytosol, leaves the system: Biomass; S-Adenosyl-4-methylthio-2-oxobutanoate.